Cardiolipin Biosynthesis CL(18:2(9Z,12Z)/22:6(4Z,7Z,10Z,13Z,16Z,19Z)/20:3(11Z,14Z,17Z)/22:5(7Z,10Z,13Z,16Z,19Z)) (PW348608)

Organism: Mus musculus
Category: Metabolic
Propagated by homology from PW257615

Description:
Cardiolipin (CL) is an important component of the inner mitochondrial membrane where it constitutes about 20% of the total lipid composition. It is essential for the optimal function of numerous enzymes that are involved in mitochondrial energy metabolism (Wikipedia). Cardiolipin biosynthesis occurs mainly in the mitochondria, but there also exists an alternative synthesis route for CDP-diacylglycerol that takes place in the endoplasmic reticulum. This second route may supplement this pathway. All membrane-localized enzymes are coloured dark green in the image. First, dihydroxyacetone phosphate (or glycerone phosphate) from glycolysis is used by the cytosolic enzyme glycerol-3-phosphate dehydrogenase [NAD(+)] to synthesize sn-glycerol 3-phosphate. Second, the mitochondrial outer membrane enzyme glycerol-3-phosphate acyltransferase esterifies an acyl-group to the sn-1 position of sn-glycerol 3-phosphate to form 1-acyl-sn-glycerol 3-phosphate (lysophosphatidic acid or LPA). Third, the enzyme 1-acyl-sn-glycerol-3-phosphate acyltransferase converts LPA into phosphatidic acid (PA or 1,2-diacyl-sn-glycerol 3-phosphate) by esterifying an acyl-group to the sn-2 position of the glycerol backbone. PA is then transferred to the inner mitochondrial membrane to continue cardiolipin synthesis. Fourth, magnesium-dependent phosphatidate cytidylyltransferase catalyzes the conversion of PA into CDP-diacylglycerol. Fifth, CDP-diacylglycerol--glycerol-3-phosphate 3-phosphatidyltransferase synthesizes phosphatidylglycerophosphate (PGP). Sixth, phosphatidylglycerophosphatase and protein-tyrosine phosphatase dephosphorylates PGP to form phosphatidylglycerol (PG). Last, cardiolipin synthase catalyzes the synthesis of cardiolipin by transferring a phosphatidyl group from a second CDP-diacylglycerol to PG. It requires a divalent metal cation cofactor.

Reactions among these elements:
1. Dihydroxyacetone phosphate + NADH => Glycerol 3-phosphate + NAD; enzyme: Glycerol-3-phosphate dehydrogenase [NAD(+)], cytoplasmic (Gpd1)
2. Linoleoyl-CoA + Glycerol 3-phosphate => Coenzyme A + LysoPA(18:2(9Z,12Z)/0:0); enzyme: Glycerol-3-phosphate acyltransferase (Gpam), glycerol-3-phosphate acyltransferase
3. LysoPA(18:2(9Z,12Z)/0:0) + Docosahexaenoyl-CoA => PA(18:2(9Z,12Z)/22:6(4Z,7Z,10Z,13Z,16Z,19Z)) + Coenzyme A; enzyme: 1-Acyl-sn-glycerol-3-phosphate acyltransferase epsilon (Agpat5)
4. Cytidine triphosphate + PA(18:2(9Z,12Z)/22:6(4Z,7Z,10Z,13Z,16Z,19Z)) => Pyrophosphate + CDP-DG(18:2(9Z,12Z)/22:6(4Z,7Z,10Z,13Z,16Z,19Z)); enzyme: Phosphatidate cytidylyltransferase 2 (Cds2)
5. CDP-DG(18:2(9Z,12Z)/22:6(4Z,7Z,10Z,13Z,16Z,19Z)) + Glycerol 3-phosphate => PGP(18:2(9Z,12Z)/22:6(4Z,7Z,10Z,13Z,16Z,19Z)) + Cytidine monophosphate; enzyme: CDP-diacylglycerol--glycerol-3-phosphate 3-phosphatidyltransferase, mitochondrial (Pgs1)

Proteins:
Glycerol-3-phosphate dehydrogenase [NAD(+)], cytoplasmic (Gpd1, P13707); Glycerol-3-phosphate dehydrogenase [NAD(+)], cytoplasmic (Gpd1, Q5DTS5); 1-Acyl-sn-glycerol-3-phosphate acyltransferase epsilon (Agpat5, Q9D1E8); 1-acyl-sn-glycerol-3-phosphate acyltransferase epsilon (Agpat5, Q8CGN6); Phosphatidate cytidylyltransferase 2 (Cds2, Q99L43); Phosphatidate cytidylyltransferase 2 (Cds2, Q6NSU1); CDP-diacylglycerol--glycerol-3-phosphate 3-phosphatidyltransferase, mitochondrial (Pgs1, Q8BHF7); CDP-diacylglycerol--glycerol-3-phosphate 3-phosphatidyltransferase, mitochondrial (Pgs1, Q8R4R7); Phosphatidylglycerophosphatase and protein-tyrosine phosphatase 1 (Ptpmt1, Q66GT5); Phosphatidylglycerophosphatase and protein-tyrosine phosphatase 1 (Ptpmt1, Q9D622); Glycerol-3-phosphate acyltransferase; Cardiolipin synthase

Genes in the diagram:
Gpam, Crls1

Metabolites:
CDP-DG(18:2(9Z,12Z)/22:6(4Z,7Z,10Z,13Z,16Z,19Z)); Coenzyme A; Cytidine monophosphate; Cytidine triphosphate; Dihydroxyacetone phosphate; Docosahexaenoyl-CoA; Glycerol 3-phosphate; Hydrogen Ion; Linoleoyl-CoA; LysoPA(18:2(9Z,12Z)/0:0); NAD; NADH; PA(18:2(9Z,12Z)/22:6(4Z,7Z,10Z,13Z,16Z,19Z)); PG(16:0/16:0); PGP(18:2(9Z,12Z)/22:6(4Z,7Z,10Z,13Z,16Z,19Z)); Phosphate; Pyrophosphate; Water